One subsystem of SRR9206025.asm1 (Gibbons-Lab/2021_microbiome_course_data), a genome-scale metabolic model of an organism or community that the file does not name: 11 reactions and 7 genes.
The model file names no subsystems; reactions are grouped by the subsystem or pathway that their identifiers have in BiGG, VMH, KEGG or MetaCyc, so a group may be only a fragment of its pathway.

1. DGTP:pyruvate 2-O-phosphotransferase, cytosol, EC 2.7.1.40
   DGDP + H+ + Phosphoenolpyruvate -> DGTP + Pyruvate  (cytosol)
   Genes: k141_75_75
   Rhea 30791, 30792; KEGG R01858; MetaNetX MNXR95613

2. ANTDR
   ATP + Reduced FMN -> DATP + FMN C17H19N4O9P + H2O  (cytosol)
   Genes: k141_114_199

3. AP3S
   ADP + ATP + 4 H+ -> P1,P3-Bis(5-adenosyl) triphosphate + Diphosphate  (cytosol)
   Genes: k141_40_216

4. TPHAP
   H2O + P1,P3-Bis(5-adenosyl) triphosphate -> ADP + AMP + 5 H+  (cytosol)

5. ATAH_1
   Allantoate + H2O <-> (-)-Ureidoglycolate + Urea  (cytosol)

6. Deoxyguanosine kinase, EC 2.7.1.113, 2.7.1.145, 2.7.1.74
   ATP + Deoxyguanosine -> ADP + DGMP + H+  (cytosol)
   Genes: k141_24_38
   Rhea 19201, 19202; KEGG R01967; MetaNetX MNXR97323

7. GDPDPKE
   ATP + GTP + 6 H+ -> AMP + PppGpp  (cytosol)
   Genes: k141_116_57

8. PPGPPDPE
   H2O + PppGpp -> GTP + 7 H+ + Diphosphate  (cytosol)
   Genes: k141_116_57

9. Nucleoside diphosphate kinase  ATPIDP, EC 2.7.4.6
   ATP + IDP <-> ADP + ITP  (cytosol)
   Genes: k141_28_47 or k141_97_201
   Rhea 30347, 30348; KEGG R00722; MetaNetX MNXR101941

10. RNTR2_2
   Reduced FMN + GTP -> DGTP + FMN C17H19N4O9P + H2O  (cytosol)
   Genes: k141_114_199

11. DATP:pyruvate O2-phosphotransferase Purine metabolism EC:2.7.1.40
   DADP + H+ + Phosphoenolpyruvate -> DATP + Pyruvate  (cytosol)
   Genes: k141_75_75
   Rhea 30727, 30728; KEGG R01138; MetaNetX MNXR97145

Genes: k141_75_75, k141_114_199, k141_40_216, k141_24_38, k141_116_57, k141_28_47, k141_97_201

Subsystem: Purine metabolism